Tyrosine, Tryptophan, and Phenylalanine Metabolism in Streptomyces coelicolor
Subsystem of Streptomyces coelicolor A3(2) (jmcamza/biotech-strains-gems), a genome-scale metabolic model of Streptomyces coelicolor. It holds 20 reactions and 28 genes.
The model file names no subsystems; reactions are grouped by the subsystem or pathway that their identifiers have in BiGG, VMH, KEGG or MetaCyc, so a group may be only a fragment of its pathway.

1. 3-deoxy-D-arabino-heptulosonate 7-phosphate synthetase, EC 2.5.1.54
   D-Erythrose 4-phosphate + H2O + Phosphoenolpyruvate -> 2-Dehydro-3-deoxy-D-arabino-heptonate 7-phosphate + Phosphate  (cytosol)
   Genes: NP_626372.1

2. 3-dehydroquinate synthase, EC 4.2.3.4
   2-Dehydro-3-deoxy-D-arabino-heptonate 7-phosphate -> 3-Dehydroquinate + Phosphate  (cytosol)
   Genes: NP_625774.1

3. 3-dehydroquinate dehydratase, irreversible, EC 4.2.1.10
   3-Dehydroquinate -> 3-Dehydroshikimate + H2O  (cytosol)
   Genes: NP_626225.1 or NP_631678.1

4. Shikimate dehydrogenase, EC 1.1.1.282
   3-Dehydroshikimate + H+ + NADPH <-> NADP+ + Shikimate  (cytosol)
   Genes: NP_625778.2

5. Shikimate kinase, EC 2.7.1.71
   ATP + Shikimate -> ADP + H+ + Shikimate 5-phosphate  (cytosol)
   Genes: NP_625775.1

6. 3-phosphoshikimate 1-carboxyvinyltransferase, EC 2.5.1.19
   Phosphoenolpyruvate + Shikimate 5-phosphate <-> 5-O-(1-Carboxyvinyl)-3-phosphoshikimate + Phosphate  (cytosol)
   Genes: NP_629359.1 or NP_630891.1 or NP_733544.1

7. Chorismate synthase, EC 4.2.3.5
   5-O-(1-Carboxyvinyl)-3-phosphoshikimate -> Chorismate + Phosphate  (cytosol)
   Genes: NP_625776.1

8. Anthranilate synthase, EC 4.1.3.27
   Chorismate + L-Glutamine -> Anthranilate + L-Glutamate + H+ + Pyruvate  (cytosol)
   Genes: NP_625891.1 or NP_626303.1 or NP_627427.1 or (NP_627427.1 and NP_627428.1)

9. Anthranilate phosphoribosyltransferase, EC 2.4.2.18
   Anthranilate + 5-Phospho-alpha-D-ribose 1-diphosphate -> Diphosphate + N-(5-Phospho-D-ribosyl)anthranilate  (cytosol)
   Genes: NP_626403.1 or NP_627426.1 or NP_627427.1

10. Phosphoribosylanthranilate isomerase (irreversible), EC 5.3.1.24
   N-(5-Phospho-D-ribosyl)anthranilate -> 1-(2-Carboxyphenylamino)-1-deoxy-D-ribulose 5-phosphate  (cytosol)
   Genes: NP_626310.1

11. Indole-3-glycerol-phosphate synthase, EC 4.1.1.48
   1-(2-Carboxyphenylamino)-1-deoxy-D-ribulose 5-phosphate + H+ -> C'-(3-Indolyl)-glycerol 3-phosphate + CO2 + H2O  (cytosol)
   Genes: NP_626299.1

12. Tryptophan synthase (indoleglycerol phosphate), EC 4.2.1.20
   C'-(3-Indolyl)-glycerol 3-phosphate + L-Serine -> Glyceraldehyde 3-phosphate + H2O + L-Tryptophan  (cytosol)
   Genes: NP_626296.1 and NP_626297.1

13. Tryptophan synthase (indoleglycerol phosphate), EC 4.2.1.20
   C'-(3-Indolyl)-glycerol 3-phosphate -> Glyceraldehyde 3-phosphate + Indole  (cytosol)
   Genes: NP_626296.1 and NP_626297.1

14. Tryptophan synthase (indole), EC 4.2.1.20
   Indole + L-Serine -> H2O + L-Tryptophan  (cytosol)
   Genes: NP_626296.1 and NP_626297.1

15. Phenylalanine transaminase, EC 2.6.1.9
   2-Oxoglutarate + L-Phenylalanine <-> L-Glutamate + Phenylpyruvate  (cytosol)
   Genes: NP_627516.1 or NP_628806.1 or NP_629285.1 or NP_630058.1 or NP_630603.1

16. Tyrosine transaminase, EC 2.6.1.1, 2.6.1.5, 2.6.1.57
   2-Oxoglutarate + L-Tyrosine <-> 3-(4-Hydroxyphenyl)pyruvate + L-Glutamate  (cytosol)
   Genes: NP_627516.1 or NP_628806.1 or NP_629285.1 or NP_630058.1 or NP_630603.1

17. Indolepyruvate ferredoxin oxidoreductase (phenylpyvurate)
   CoA + Phenylpyruvate + Ferredoxin (oxidized form 4:2) <-> CO2 + H+ + Phenylacetyl-CoA + Ferredoxin (reduced form 4:2)  (cytosol)

18. Chorismate mutase, EC 5.4.99.5
   Chorismate -> Prephenate  (cytosol)
   Genes: NP_626033.1 or NP_626280.1

19. Prephenate dehydrogenase, EC 1.3.1.12
   NAD+ + Prephenate -> 3-(4-Hydroxyphenyl)pyruvate + CO2 + NADH  (cytosol)
   Genes: NP_626280.1 or NP_733544.1

20. Prephenate dehydratase, EC 4.2.1.91
   H+ + Prephenate -> CO2 + H2O + Phenylpyruvate  (cytosol)
   Genes: NP_628146.1

Genes: NP_626403.1, NP_627426.1, NP_627427.1, NP_625891.1, NP_626303.1, NP_627428.1, NP_626033.1, NP_626280.1, NP_625776.1, NP_626372.1, NP_625774.1, NP_626225.1, NP_631678.1, NP_626299.1, NP_627516.1, NP_628806.1, NP_629285.1, NP_630058.1, NP_630603.1, NP_733544.1, NP_628146.1, NP_626310.1, NP_629359.1, NP_630891.1, NP_625778.2, NP_625775.1, NP_626296.1, NP_626297.1